SRR9219963.asm1 (Gibbons-Lab/2021_microbiome_course_data): Fructose and mannose metabolism
Organism: an organism or community that the file does not name
7 reactions and 11 genes.
The model file names no subsystems; reactions are grouped by the subsystem or pathway that their identifiers have in BiGG, VMH, KEGG or MetaCyc, so a group may be only a fragment of its pathway.

1. CD6P
   CTP + D-Fructose 6-phosphate => CDP + D-Fructose 1,6-bisphosphate + H+  (cytosol)
   Genes: k141_180_16

2. D Fructose 1 phosphate D glyceraldehyde 3 phosphate lyase (FBA2), EC 4.1.2.13
   D-Fructose 1-phosphate <=> Dihydroxyacetone phosphate + D-Glyceraldehyde  (cytosol)
   Genes: k141_217_28 or k141_32_6 or k141_71_10

3. ID6P
   D-Fructose 6-phosphate + ITP => D-Fructose 1,6-bisphosphate + H+ + IDP  (cytosol)
   Genes: k141_180_16

4. Mannose 1 phosphate guanylyltransferase (MAN1PT), EC 2.7.7.13
   GTP + H+ + D-Mannose 1-phosphate => GDP-D-mannose + Diphosphate  (cytosol)
   Genes: k141_171_27 or k141_55_20

5. L-rhamnose transport via proton symport (RMNt)
   H+ [extracellular space] + L-Rhamnose [extracellular space] => H+ [cytosol] + L-Rhamnose [cytosol]
   Genes: k141_194_18

6. D sorbitol dehydrogenase  D fructose producing (SBTD_D2), EC 1.1.1.14, 1.1.1.15
   Nicotinamide adenine dinucleotide + D-Sorbitol => D-Fructose + H+ + Nicotinamide adenine dinucleotide - reduced  (cytosol)
   Genes: k141_29_8 or k141_34_11 or k141_38_18 or k141_39_69

7. UTP:D-fructose-6-phosphate 1-phosphotransferase EC:2.7.1.11 (r0191)
   D-Fructose 6-phosphate + UTP => D-Fructose 1,6-bisphosphate + H+ + UDP  (cytosol)
   Genes: k141_180_16